One subsystem of iS_1188 (pascalaldo/bigg_models_data), a genome-scale metabolic model of an organism or community that the file does not name: 49 reactions and 14 genes.
The model file names no subsystems; reactions are grouped by the subsystem or pathway that their identifiers have in BiGG, VMH, KEGG or MetaCyc, so a group may be only a fragment of its pathway.

- Butanoyl-CoA + Flavin adenine dinucleotide oxidized <-> Crotonoyl-CoA + Flavin adenine dinucleotide reduced in the cytosol. acyl-CoA dehydrogenase (butanoyl-CoA) (EC 1.3.3.6, 1.3.8.1, 1.3.8.7), encoded by S0292.
- (S)-3-Hydroxybutanoyl-CoA <-> Crotonoyl-CoA + H2O in the cytosol. 3-hydroxyacyl-CoA dehydratase (3-hydroxybutanoyl-CoA) (EC 4.2.1.150, 4.2.1.17, 4.2.1.55), encoded by S3830 or S2554.
- Flavin adenine dinucleotide oxidized + Hexanoyl-CoA (n-C6:0CoA) <-> Flavin adenine dinucleotide reduced + trans-Hex-2-enoyl-CoA in the cytosol. acyl-CoA dehydrogenase (hexanoyl-CoA) (EC 1.3.99.3), encoded by S0292.
- (S)-3-Hydroxyhexanoyl-CoA <-> H2O + trans-Hex-2-enoyl-CoA in the cytosol. 3-hydroxyacyl-CoA dehydratase (3-hydroxyhexanoyl-CoA) (EC 4.2.1.17, 4.2.1.74), encoded by S3830 or S2554.
- Flavin adenine dinucleotide oxidized + Octanoyl-CoA (n-C8:0CoA) <-> Flavin adenine dinucleotide reduced + trans-Oct-2-enoyl-CoA in the cytosol. acyl-CoA dehydrogenase (octanoyl-CoA) (EC 1.3.3.6, 1.3.8.7, 1.3.8.8), encoded by S0292.
- (S)-3-Hydroxyoctanoyl-CoA <-> H2O + trans-Oct-2-enoyl-CoA in the cytosol. 3-hydroxyacyl-CoA dehydratase (3-hydroxyoctanoyl-CoA) (EC 4.2.1.17, 4.2.1.74), encoded by S3830 or S2554.
- Decanoyl-CoA (n-C10:0CoA) + Flavin adenine dinucleotide oxidized <-> trans-Dec-2-enoyl-CoA + Flavin adenine dinucleotide reduced in the cytosol. acyl-CoA dehydrogenase (decanoyl-CoA) (EC 1.3.99.3), encoded by S0292.
- (S)-3-Hydroxydecanoyl-CoA <-> trans-Dec-2-enoyl-CoA + H2O in the cytosol. 3-hydroxyacyl-CoA dehydratase (3-hydroxydecanoyl-CoA) (EC 4.2.1.17, 4.2.1.74), encoded by S3830 or S2554.
- Dodecanoyl-CoA (n-C12:0CoA) + Flavin adenine dinucleotide oxidized <-> trans-Dodec-2-enoyl-CoA + Flavin adenine dinucleotide reduced in the cytosol. acyl-CoA dehydrogenase (dodecanoyl-CoA) (EC 1.3.3.6, 1.3.8.7, 1.3.8.8), encoded by S0292.
- (S)-3-Hydroxydodecanoyl-CoA <-> trans-Dodec-2-enoyl-CoA + H2O in the cytosol. 3-hydroxyacyl-CoA dehydratase (3-hydroxydodecanoyl-CoA) (EC 4.2.1.17, 4.2.1.74), encoded by S3830 or S2554.
- Flavin adenine dinucleotide oxidized + Tetradecanoyl-CoA (n-C14:0CoA) <-> Flavin adenine dinucleotide reduced + trans-Tetradec-2-enoyl-CoA in the cytosol. acyl-CoA dehydrogenase (tetradecanoyl-CoA) (EC 1.3.3.6, 1.3.8.7, 1.3.8.8), encoded by S0292.
- Tetradecenoyl-CoA (n-C14:1CoA) <-> trans-Tetradec-2-enoyl-CoA in the cytosol. 3-cis-2-trans-enoyl-CoA isomerase (EC 5.3.3.8), encoded by S3830.
- (S)-3-Hydroxytetradecanoyl-CoA <-> H2O + trans-Tetradec-2-enoyl-CoA in the cytosol. 3-hydroxyacyl-CoA dehydratase (3-hydroxytetradecanoyl-CoA) (EC 4.2.1.17, 4.2.1.74), encoded by S3830 or S2554.
- Flavin adenine dinucleotide oxidized + Stearoyl-CoA (n-C18:0CoA) <-> Flavin adenine dinucleotide reduced + trans-Octadec-2-enoyl-CoA in the cytosol. acyl-CoA dehydrogenase (octadecanoyl-CoA), encoded by S0292.
- Octadecenoyl-CoA (n-C18:1CoA) <-> trans-Octadec-2-enoyl-CoA in the cytosol. 3-cis-2-trans-enoyl-CoA isomerase (EC 5.3.3.8), encoded by S3830.
- (S)-3-Hydroxyoctadecanoyl-CoA <-> H2O + trans-Octadec-2-enoyl-CoA in the cytosol. 3-hydroxyacyl-CoA dehydratase (3-hydroxyoctadecanoyl-CoA) (EC 4.2.1.134, 4.2.1.17), encoded by S3830 or S2554.
- Hexadecenoyl-CoA (n-C16:1CoA) <-> trans-Hexadec-2-enoyl-CoA in the cytosol. 3-cis-2-trans-enoyl-CoA isomerase (EC 5.3.3.8), encoded by S3830.
- Flavin adenine dinucleotide oxidized + Palmitoyl-CoA (n-C16:0CoA) <-> Flavin adenine dinucleotide reduced + trans-Hexadec-2-enoyl-CoA in the cytosol. acyl-CoA dehydrogenase (hexadecanoyl-CoA) (EC 1.3.3.6, 1.3.8.7, 1.3.8.8), encoded by S0292.
- (S)-3-Hydroxyhexadecanoyl-CoA <-> H2O + trans-Hexadec-2-enoyl-CoA in the cytosol. 3-hydroxyacyl-CoA dehydratase (3-hydroxyhexadecanoyl-CoA) (EC 4.2.1.17, 4.2.1.74), encoded by S3830 or S2554.
- 2 Acetyl-CoA <-> Acetoacetyl-CoA + Coenzyme A in the cytosol. acetyl-CoA C-acetyltransferase (EC 2.3.1.9), encoded by S2555 or S3831.
- Acetoacetyl-CoA + H+ + Nicotinamide adenine dinucleotide - reduced <-> (S)-3-Hydroxybutanoyl-CoA + Nicotinamide adenine dinucleotide in the cytosol. 3-hydroxyacyl-CoA dehydrogenase (acetoacetyl-CoA) (EC 1.1.1.35), encoded by S3830 or S2554.
- (S)-3-Hydroxybutanoyl-CoA + Nicotinamide adenine dinucleotide -> Acetoacetyl-CoA + H+ + Nicotinamide adenine dinucleotide - reduced in the cytosol. 3 hydroxyacyl CoA dehydrogenase acetoacetyl CoA (EC 1.1.1.35), encoded by S3830 or S2554.
- Acetyl-CoA + Butanoyl-CoA <-> 3-Oxohexanoyl-CoA + Coenzyme A in the cytosol. acetyl-CoA C-acyltransferase (butanoyl-CoA) (r) (EC 2.3.1.16, 2.3.1.9), encoded by S2555 or S3831.
- 3-Oxohexanoyl-CoA + H+ + Nicotinamide adenine dinucleotide - reduced <-> (S)-3-Hydroxyhexanoyl-CoA + Nicotinamide adenine dinucleotide in the cytosol. 3-hydroxyacyl-CoA dehydrogenase (3-oxohexanoyl-CoA) (EC 1.1.1.211, 1.1.1.35), encoded by S3830 or S2554.
- (S)-3-Hydroxyhexanoyl-CoA + Nicotinamide adenine dinucleotide -> 3-Oxohexanoyl-CoA + H+ + Nicotinamide adenine dinucleotide - reduced in the cytosol. 3 hydroxyacyl CoA dehydrogenase 3 oxohexanoyl CoA (EC 1.1.1.211, 1.1.1.35), encoded by S3830 or S2554.
- Acetyl-CoA + Hexanoyl-CoA (n-C6:0CoA) <-> 3-Oxooctanoyl-CoA + Coenzyme A in the cytosol. acetyl-CoA C-acyltransferase (hexanoyl-CoA) (r) (EC 2.3.1.9), encoded by S2555 or S3831.
- 3-Oxooctanoyl-CoA + H+ + Nicotinamide adenine dinucleotide - reduced <-> (S)-3-Hydroxyoctanoyl-CoA + Nicotinamide adenine dinucleotide in the cytosol. 3-hydroxyacyl-CoA dehydrogenase (3-oxooctanoyl-CoA) (EC 1.1.1.211, 1.1.1.35), encoded by S3830 or S2554.
- (S)-3-Hydroxyoctanoyl-CoA + Nicotinamide adenine dinucleotide -> 3-Oxooctanoyl-CoA + H+ + Nicotinamide adenine dinucleotide - reduced in the cytosol. 3 hydroxyacyl CoA dehydrogenase 3 oxooctanoyl CoA (EC 1.1.1.211, 1.1.1.35), encoded by S2554 or S3830.
- Acetyl-CoA + Octanoyl-CoA (n-C8:0CoA) <-> 3-Oxodecanoyl-CoA + Coenzyme A in the cytosol. acetyl-CoA C-acyltransferase (octanoyl-CoA) (r) (EC 2.3.1.16, 2.3.1.9), encoded by S2555 or S3831.
- 3-Oxodecanoyl-CoA + H+ + Nicotinamide adenine dinucleotide - reduced <-> (S)-3-Hydroxydecanoyl-CoA + Nicotinamide adenine dinucleotide in the cytosol. 3-hydroxyacyl-CoA dehydrogenase (3-oxodecanoyl-CoA) (EC 1.1.1.211, 1.1.1.35), encoded by S3830 or S2554.
- (S)-3-Hydroxydecanoyl-CoA + Nicotinamide adenine dinucleotide -> 3-Oxodecanoyl-CoA + H+ + Nicotinamide adenine dinucleotide - reduced in the cytosol. 3 hydroxyacyl CoA dehydrogenase 3 oxodecanoyl CoA (EC 1.1.1.211, 1.1.1.35), encoded by S3830 or S2554.
- Acetyl-CoA + Decanoyl-CoA (n-C10:0CoA) <-> 3-Oxododecanoyl-CoA + Coenzyme A in the cytosol. acetyl-CoA C-acyltransferase (decanoyl-CoA) (r) (EC 2.3.1.9), encoded by S2555 or S3831.
- 3-Oxododecanoyl-CoA + H+ + Nicotinamide adenine dinucleotide - reduced <-> (S)-3-Hydroxydodecanoyl-CoA + Nicotinamide adenine dinucleotide in the cytosol. 3-hydroxyacyl-CoA dehydrogenase (3-oxododecanoyl-CoA) (EC 1.1.1.211, 1.1.1.35), encoded by S3830 or S2554.
- (S)-3-Hydroxydodecanoyl-CoA + Nicotinamide adenine dinucleotide -> 3-Oxododecanoyl-CoA + H+ + Nicotinamide adenine dinucleotide - reduced in the cytosol. 3 hydroxyacyl CoA dehydrogenase 3 oxododecanoyl CoA (EC 1.1.1.211, 1.1.1.35), encoded by S3830 or S2554.
- Acetyl-CoA + Dodecanoyl-CoA (n-C12:0CoA) <-> 3-Oxotetradecanoyl-CoA + Coenzyme A in the cytosol. acetyl-CoA C-acyltransferase (dodecanoyl-CoA) (r) (EC 2.3.1.16, 2.3.1.9), encoded by S2555 or S3831.
- 3-Oxotetradecanoyl-CoA + H+ + Nicotinamide adenine dinucleotide - reduced <-> (S)-3-Hydroxytetradecanoyl-CoA + Nicotinamide adenine dinucleotide in the cytosol. 3-hydroxyacyl-CoA dehydrogenase (3-oxotetradecanoyl-CoA) (EC 1.1.1.211, 1.1.1.35), encoded by S3830 or S2554.
- (S)-3-Hydroxytetradecanoyl-CoA + Nicotinamide adenine dinucleotide -> 3-Oxotetradecanoyl-CoA + H+ + Nicotinamide adenine dinucleotide - reduced in the cytosol. 3 hydroxyacyl CoA dehydrogenase 3 oxotetradecanoyl CoA (EC 1.1.1.211, 1.1.1.35), encoded by S3830 or S2554.
- Acetyl-CoA + Tetradecanoyl-CoA (n-C14:0CoA) <-> 3-Oxohexadecanoyl-CoA + Coenzyme A in the cytosol. acetyl-CoA C-acyltransferase (tetradecanoyl-CoA) (r) (EC 2.3.1.155, 2.3.1.16, 2.3.1.9), encoded by S2555 or S3831.
- 3-Oxohexadecanoyl-CoA + H+ + Nicotinamide adenine dinucleotide - reduced <-> (S)-3-Hydroxyhexadecanoyl-CoA + Nicotinamide adenine dinucleotide in the cytosol. 3-hydroxyacyl-CoA dehydrogenase (3-oxohexadecanoyl-CoA) (EC 1.1.1.211, 1.1.1.35), encoded by S3830 or S2554.
- (S)-3-Hydroxyhexadecanoyl-CoA + Nicotinamide adenine dinucleotide -> 3-Oxohexadecanoyl-CoA + H+ + Nicotinamide adenine dinucleotide - reduced in the cytosol. 3 hydroxyacyl CoA dehydrogenase 3 oxohexadecanoyl CoA (EC 1.1.1.211, 1.1.1.35), encoded by S3830 or S2554.
- 3-Oxooctadecanoyl-CoA + Coenzyme A <-> Acetyl-CoA + Palmitoyl-CoA (n-C16:0CoA) in the cytosol. acetyl-CoA acyltransferase (hexadecanoyl-CoA), (r), encoded by S2555 or S3831.
- Acetyl-CoA + ATP + Bicarbonate -> ADP + H+ + Malonyl-CoA + Phosphate in the cytosol. acetyl-CoA carboxylase (EC 6.4.1.2), encoded by S0178 and S2527 and S3510 and S3511.
- acyl carrier protein + Malonyl-CoA <-> Coenzyme A + Malonyl-[acyl-carrier protein] in the cytosol. Malonyl-CoA-ACP transacylase (EC 2.3.1.-, 2.3.1.0, 2.3.1.39), encoded by S1178 and S1176.
- Acetyl-ACP + H+ + Malonyl-[acyl-carrier protein] -> acyl carrier protein + Acetoacetyl-ACP + CO2 in the cytosol. beta-ketoacyl-ACP synthase (EC 2.3.1.-, 2.3.1.179, 2.3.1.180), encoded by S2534 or S1179.
- acyl carrier protein + Acetyl-CoA <-> Acetyl-ACP + Coenzyme A in the cytosol. Acetyl-CoA ACP transacylase (EC 2.3.1.-, 2.3.1.179, 2.3.1.180), encoded by S1178 and S1175.
- Acetyl-CoA + H+ + Malonyl-[acyl-carrier protein] -> Acetoacetyl-ACP + CO2 + Coenzyme A in the cytosol. beta-ketoacyl-ACP synthase (2) (EC 2.3.1.180), encoded by S1175.
- H+ + Malonyl-[acyl-carrier protein] -> Acetyl-ACP + CO2 in the cytosol. Malonyl-ACP decarboxylase (EC 2.3.1, 4.1.1.87), encoded by S2534.
- 3-Oxooctadecanoyl-CoA + H+ + Nicotinamide adenine dinucleotide - reduced <-> (S)-3-Hydroxyoctadecanoyl-CoA + Nicotinamide adenine dinucleotide in the cytosol. 3-hydroxyacyl-CoA dehydrogenase (3-oxooctadecanoyl-CoA), peroxisomal (EC 1.1.1.35), encoded by S3830 or S2554.
- (S)-3-Hydroxyoctadecanoyl-CoA + Nicotinamide adenine dinucleotide -> 3-Oxooctadecanoyl-CoA + H+ + Nicotinamide adenine dinucleotide - reduced in the cytosol. 3 hydroxyacyl CoA dehydrogenase 3 oxooctadecanoyl CoA (EC 1.1.1.35), encoded by S3830 or S2554.

Genes: S2555, S3831, S0178, S2527, S3510, S3511, S0292, S1178, S1175, S3830, S2554, S2534, S1179, S1176

Subsystem: Membrane Lipid Metabolism